Pathway: Inositol phosphate metabolism - Listeria monocytogenes SLCC7179 (serotype 3a)
KEGG pathway lmos00562
Organism: Listeria monocytogenes SLCC7179 (serotype 3a) (Prokaryotes > Bacteria > Bacilli > Listeria)
Derived from the reference map by orthology, which does not show that the pathway is active here.
Class: Metabolism > Carbohydrate metabolism

Reactions:
- 1D-myo-Inositol 3-phosphate => myo-Inositol. 1D-myo-Inositol 3-phosphate + H2O <=> myo-Inositol + Orthophosphate (R01187, EC 3.1.3.25). Catalysed by myo-inositol-1(or 4)-monophosphatase: LMOSLCC7179_1047.
- 1-Phosphatidyl-D-myo-inositol => Inositol 1-phosphate. 1-Phosphatidyl-D-myo-inositol + H2O <=> Inositol 1-phosphate + 1,2-Diacyl-sn-glycerol (R03332, EC 3.1.4.3, 4.6.1.13). Catalysed by phospholipase C: plcB (LMOSLCC7179_0199); 1-phosphatidylinositol phosphodiesterase: LMOSLCC7179_0195.
- Inositol 1-phosphate => myo-Inositol. Inositol 1-phosphate + H2O <=> myo-Inositol + Orthophosphate (R01185, EC 3.1.3.25). Catalysed by myo-inositol-1(or 4)-monophosphatase: LMOSLCC7179_1047.
- 3D-3,5/4-Trihydroxycyclohexane-1,2-dione => 5-Deoxy-D-glucuronate. 3D-3,5/4-Trihydroxycyclohexane-1,2-dione + H2O <=> 5-Deoxy-D-glucuronate (R08603, EC 3.7.1.22). Catalysed by 3D-(3,5/4)-trihydroxycyclohexane-1,2-dione acylhydrolase (decyclizing): iolD (LMOSLCC7179_0374).
- 5-Deoxy-D-glucuronate <=> 2-Deoxy-5-keto-D-gluconic acid (R08503, EC 5.3.1.30). Catalysed by 5-deoxy-glucuronate isomerase: iolB (LMOSLCC7179_0372).
- 2-Deoxy-5-keto-D-gluconic acid => 2-Deoxy-5-keto-D-gluconic acid 6-phosphate. 2-Deoxy-5-keto-D-gluconic acid + ATP <=> 2-Deoxy-5-keto-D-gluconic acid 6-phosphate + ADP (R05661, EC 2.7.1.92). Catalysed by 5-dehydro-2-deoxygluconokinase: iolC (LMOSLCC7179_0373).
- 2-Deoxy-5-keto-D-gluconic acid 6-phosphate => Glycerone phosphate + 3-Oxopropanoate. 2-Deoxy-5-keto-D-gluconic acid 6-phosphate <=> 3-Oxopropanoate + Glycerone phosphate (R05378, EC 4.1.2.29). Catalysed by 6-phospho-5-dehydro-2-deoxy-D-gluconate aldolase: fbaA (LMOSLCC7179_2468).
- 3-Oxopropanoate => Acetyl-CoA. 3-Oxopropanoate + CoA + NAD+ <=> Acetyl-CoA + CO2 + NADH + H+ (R00705, EC 1.2.1.18, 1.2.1.27). Catalysed by malonate-semialdehyde dehydrogenase (acetylating) / methylmalonate-semialdehyde dehydrogenase: iolA (LMOSLCC7179_0371).
- 3-Oxopropanoate => Acetyl-CoA. 3-Oxopropanoate + CoA + NADP+ <=> Acetyl-CoA + CO2 + NADPH + H+ (R00706, EC 1.2.1.18). Catalysed by malonate-semialdehyde dehydrogenase (acetylating) / methylmalonate-semialdehyde dehydrogenase: iolA.
- Glycerone phosphate => D-Glyceraldehyde 3-phosphate. D-Glyceraldehyde 3-phosphate <=> Glycerone phosphate (R01015, EC 5.3.1.1). Catalysed by triosephosphate isomerase (TIM): tpiA-1 (LMOSLCC7179_0332), tpi (LMOSLCC7179_2368).
- myo-Inositol 4-phosphate => myo-Inositol. myo-Inositol 4-phosphate + H2O <=> myo-Inositol + Orthophosphate (R01186, EC 3.1.3.25). Catalysed by myo-inositol-1(or 4)-monophosphatase: LMOSLCC7179_1047.
